Model Exported from COBRA Toolbox (emilpaulitz/PCM), a genome-scale metabolic model of Arabidopsis thaliana: subsystems with one or two reactions (part 2 of 4)

1. CBP synthase, EC 6.3.5.5
   H2O, water + 2 Adenosine 5-triphosphate + Glutamine + Bicarbonate => 2 Adenosine 5-diphosphate + Orthophosphate + Glutamate + 2 H+, proton + Carbamoyl phosphate  (chloroplast)
   Genes: lcl_NC_003070.9_prot_NP_564338.1_5413 and (lcl_NC_003074.8_prot_NP_001078218.1_5213 or lcl_NC_003074.8_prot_NP_566824.1_5214)
Subsystem: UMP synthesis

1. Gln synthetase, EC 6.3.1.2
   Adenosine 5-triphosphate + Ammonia + Glutamate => Adenosine 5-diphosphate + Orthophosphate + Glutamine + H+, proton  (chloroplast)
   Genes: GS2 [AT5G35630] or lcl_NC_003070.9_prot_NP_001031240.1_9928 or lcl_NC_003070.9_prot_NP_001185327.1_9927 or lcl_NC_003070.9_prot_NP_175280.1_6962 or lcl_NC_003070.9_prot_NP_176794.1_9926 or lcl_NC_003074.8_prot_NP_188409.1_3329 or lcl_NC_003076.8_prot_NP_001031969.1_5068 or lcl_NC_003076.8_prot_NP_001078639.1_5066 or lcl_NC_003076.8_prot_NP_001331815.1_2822 or lcl_NC_003076.8_prot_NP_198413.1_5067 or lcl_NC_003076.8_prot_NP_198576.1_5373 or lcl_NC_003076.8_prot_NP_568335.1_2821
Subsystem: MetaCyc:L-glutamine biosynthesis I

1. Gln synthetase, EC 6.3.1.2
   Adenosine 5-triphosphate + Ammonia + Glutamate => Adenosine 5-diphosphate + Orthophosphate + Glutamine + H+, proton  (chloroplast)
   Genes: GS2 [AT5G35630] or lcl_NC_003070.9_prot_NP_001031240.1_9928 or lcl_NC_003070.9_prot_NP_001185327.1_9927 or lcl_NC_003070.9_prot_NP_175280.1_6962 or lcl_NC_003070.9_prot_NP_176794.1_9926 or lcl_NC_003074.8_prot_NP_188409.1_3329 or lcl_NC_003076.8_prot_NP_001031969.1_5068 or lcl_NC_003076.8_prot_NP_001078639.1_5066 or lcl_NC_003076.8_prot_NP_001331815.1_2822 or lcl_NC_003076.8_prot_NP_198413.1_5067 or lcl_NC_003076.8_prot_NP_198576.1_5373 or lcl_NC_003076.8_prot_NP_568335.1_2821
Subsystem: glutamine synthesis

1. For dehydrogenase, EC 1.2.1.2
   NADH + CO2, carbon dioxide <=> NAD+ + Formate  (chloroplast)
   Genes: lcl_NC_003076.8_prot_NP_001330044.1_2511 or lcl_NC_003076.8_prot_NP_001330045.1_2512 or lcl_NC_003076.8_prot_NP_196982.1_2510
2. For-THF ligase, EC 6.3.4.3
   Adenosine 5-triphosphate + Formate + 5,6,7,8-Tetrahydrofolate => Adenosine 5-diphosphate + Orthophosphate + 10-Formyltetrahydrofolate  (chloroplast)
   Genes: lcl_NC_003070.9_prot_NP_564571.1_7313
Subsystem: THF recycling

1. NAD kinase, EC 2.7.1.23
   Adenosine 5-triphosphate + NAD+ => NADP+ + Adenosine 5-diphosphate + H+, proton  (chloroplast)
   Genes: lcl_NC_003070.9_prot_NP_001185057.1_4091 or lcl_NC_003070.9_prot_NP_564145.1_4092
Subsystem: MetaCyc:NADP biosynthesis

1. NAD kinase, EC 2.7.1.23
   Adenosine 5-triphosphate + NAD+ => NADP+ + Adenosine 5-diphosphate + H+, proton  (chloroplast)
   Genes: lcl_NC_003070.9_prot_NP_001185057.1_4091 or lcl_NC_003070.9_prot_NP_564145.1_4092
Subsystem: NADP synthesis

1. Fd-NO2 reductase, EC 1.7.7.1
   8 H+, proton + Nitrite + 6 Reduced ferredoxin => 2 H2O, water + Ammonia + 6 Oxidized ferredoxin  (chloroplast)
   Genes: NIR1 [AT2G15620] or lcl_NC_003071.7_prot_NP_179164.1_1412
Subsystem: MetaCyc:nitrate reduction II (assimilatory)

1. Fd-NO2 reductase, EC 1.7.7.1
   8 H+, proton + Nitrite + 6 Reduced ferredoxin => 2 H2O, water + Ammonia + 6 Oxidized ferredoxin  (chloroplast)
   Genes: NIR1 [AT2G15620] or lcl_NC_003071.7_prot_NP_179164.1_1412
Subsystem: nitrate assimilation

1. inorganic PPiase, EC 3.6.1.1
   H2O, water + Diphosphate, Pyrophosphate => 2 Orthophosphate + H+, proton  (chloroplast)
   Genes: lcl_NC_003076.8_prot_NP_196527.1_1570
2. UDPG pyrophosphorylase, EC 2.7.7.9
   Uridine triphosphate + H+, proton + Glucose 1-phosphate <=> Diphosphate, Pyrophosphate + UDP-Glucose  (chloroplast)
   Genes: lcl_NC_003074.8_prot_NP_567031.1_8045
Subsystem: pyrophosphate recycling

1. Quinolinate synthase, EC 2.5.1.72
   Dihydroxyacetone phosphate + iminoaspartate => 2 H2O, water + Orthophosphate + H+, proton + quinolinate  (chloroplast)
   Genes: QS [AT5G50210] or lcl_NC_003076.8_prot_NP_199832.1_7683
2. quinolinic acid phosphoribosyltransferase, EC 2.4.2.19
   2 H+, proton + 5-Phosphoribosyl 1-pyrophosphate + quinolinate => CO2, carbon dioxide + Diphosphate, Pyrophosphate + Nicotinic acid ribonucleotide  (chloroplast)
   Genes: lcl_NC_003071.7_prot_NP_001077864.1_75 or lcl_NC_003071.7_prot_NP_001077865.1_77 or lcl_NC_003071.7_prot_NP_565259.1_76 or lcl_NC_003071.7_prot_NP_973393.1_78
Subsystem: NAD synthesis

1. R5P diphosphokinase, EC 2.7.6.1
   Adenosine 5-triphosphate + D-Ribose 5-phosphate => Adenosine 5-monophosphate + H+, proton + 5-Phosphoribosyl 1-pyrophosphate  (chloroplast)
   Genes: PRS3 [AT1G10700] or PRS2 [AT1G32380] or AT2G35390 or AT2G44530 or lcl_NC_003070.9_prot_NP_001320728.1_2044 or lcl_NC_003070.9_prot_NP_001322345.1_5856 or lcl_NC_003070.9_prot_NP_172540.1_2043 or lcl_NC_003070.9_prot_NP_174516.1_5855 or lcl_NC_003071.7_prot_NP_001031487.1_5086 or lcl_NC_003071.7_prot_NP_001078057.1_6890 or lcl_NC_003071.7_prot_NP_001325018.1_5084 or lcl_NC_003071.7_prot_NP_181082.1_5085 or lcl_NC_003071.7_prot_NP_181981.2_6889 or lcl_NC_003071.7_prot_NP_850244.1_5083
Subsystem: PRPP synthesis

1. Ribokinase, EC 2.7.1.15
   Adenosine 5-triphosphate + D-Ribose => Adenosine 5-diphosphate + H+, proton + D-Ribose 5-phosphate  (chloroplast)
   Genes: AT1G17160 or lcl_NC_003070.9_prot_NP_001077551.1_3289 or lcl_NC_003070.9_prot_NP_173159.1_3288
Subsystem: ADN salvage

1. Pyr dehydrogenase, EC 1.2.4.1
   (R)-N6-lipoyl-L-lysyl-[protein] + 2-(alpha-Hydroxyethyl)thiamine diphosphate => ThPP, Thiamine pyrophosphate + (R)-N6-(S8-acetyldihydrolipoyl)-L-lysine residue  (chloroplast)
   Genes: PDH-E1 ALPHA [AT1G01090] or PDH-E1 BETA [AT1G30120] or AT2G34590 or lcl_NC_003070.9_prot_NP_171617.1_27 or lcl_NC_003070.9_prot_NP_174304.1_5446 or lcl_NC_003071.7_prot_NP_181006.1_4947
2. DHL acetyltransferase, EC 2.3.1.12
   CoA + (R)-N6-(S8-acetyldihydrolipoyl)-L-lysine residue <=> [FA0705] CoA 2:0 [Acetyl coenzyme A] + (R)-N6-dihydrolipoyl-L-lysyl-(protein)  (chloroplast)
   Genes: EMB3003 [AT1G34430] or lcl_NC_003070.9_prot_NP_174703.1_6176 or lcl_NC_003074.8_prot_NP_189215.1_4807
Subsystem: pyruvate decarboxylation

1. UDPG epimerase, EC 5.1.3.2
   UDP-Glucose <=> UDP-alpha-D-galactose  (chloroplast)
   Genes: lcl_NC_003071.7_prot_NP_181441.3_5785
Subsystem: MetaCyc:UDP-alpha-D-galactose biosynthesis

1. UDPG epimerase, EC 5.1.3.2
   UDP-Glucose <=> UDP-alpha-D-galactose  (chloroplast)
   Genes: lcl_NC_003071.7_prot_NP_181441.3_5785
Subsystem: UDP-galactose synthesis

1. glycerol 3-phosphate acyltransferase, EC 2.3.1.15
   sn-Glycerol 3-phosphate [chloroplast] + [FA0706] 16:0-acp [Hexadecanoyl-[acyl-carrier-protein]] [chloroplast] => holo-[acyl-carrier-protein] [chloroplast] + [GP1005] LPA(16:0/0:0) [chloroplastMembrane]
   Genes: ATS1 [AT1G32200] or lcl_NC_003070.9_prot_NP_001320283.1_5939 or lcl_NC_003070.9_prot_NP_001321955.1_5936 or lcl_NC_003070.9_prot_NP_001321956.1_5935 or lcl_NC_003070.9_prot_NP_001321957.1_5937 or lcl_NC_003070.9_prot_NP_174499.1_5818 or lcl_NC_003070.9_prot_NP_564412.1_5934 or lcl_NC_003070.9_prot_NP_564413.2_5938 or lcl_NC_003070.9_prot_NP_564414.2_5940 or lcl_NC_003070.9_prot_NP_849738.1_5819
   Evidence: PMID 16774646
2. glycerol 3-phosphate acyltransferase, EC 2.3.1.15
   sn-Glycerol 3-phosphate [chloroplast] + [FA0706] 18:1(9Z)-acp [Oleoyl-(acyl-carrier-protein)] [chloroplast] => holo-[acyl-carrier-protein] [chloroplast] + [GP1005] LPA(18:1(9Z)/0:0), prokaryotic [chloroplastMembrane]
   Genes: ATS1 [AT1G32200] or lcl_NC_003070.9_prot_NP_001320283.1_5939 or lcl_NC_003070.9_prot_NP_001321955.1_5936 or lcl_NC_003070.9_prot_NP_001321956.1_5935 or lcl_NC_003070.9_prot_NP_001321957.1_5937 or lcl_NC_003070.9_prot_NP_174499.1_5818 or lcl_NC_003070.9_prot_NP_564412.1_5934 or lcl_NC_003070.9_prot_NP_564413.2_5938 or lcl_NC_003070.9_prot_NP_564414.2_5940 or lcl_NC_003070.9_prot_NP_849738.1_5819
   Evidence: PMID 16774646
Subsystem: lysophosphatidic acid synthesis, chloroplast

1. 1-acyl-sn-glycerol-3-phosphate acyltransferase, EC 2.3.1.n4
   [FA0706] 16:0-acp [Hexadecanoyl-[acyl-carrier-protein]] [chloroplast] + [GP1005] LPA(16:0/0:0) [chloroplastMembrane] => holo-[acyl-carrier-protein] [chloroplast] + [GP1001] PA(16:0/16:0) [chloroplastMembrane]
   Genes: lcl_NC_003075.7_prot_NP_194787.2_5545
   Evidence: PMID 15169931
2. 1-acyl-sn-glycerol-3-phosphate acyltransferase, EC 2.3.1.n4
   [FA0706] 16:0-acp [Hexadecanoyl-[acyl-carrier-protein]] [chloroplast] + [GP1005] LPA(18:1(9Z)/0:0), prokaryotic [chloroplastMembrane] => holo-[acyl-carrier-protein] [chloroplast] + [GP1001] PA(18:1(9Z)/16:0), prokaryotic [chloroplastMembrane]
   Genes: lcl_NC_003075.7_prot_NP_194787.2_5545
   Evidence: PMID 15169931
Subsystem: phosphatidic acid synthesis, chloroplast

1. CDP-diacylglycerol synthase, EC 2.7.7.41
   Cytidine triphosphate [chloroplast] + H+, proton [chloroplast] + [GP1001] PA(18:1(9Z)/16:0), prokaryotic [chloroplastMembrane] => Diphosphate, Pyrophosphate [chloroplast] + [GP1301] CDP-DG(18:1(9Z)/16:0), prokaryotic [chloroplastMembrane]
   Genes: CDS4 [AT2G45150] or lcl_NC_003071.7_prot_NP_566035.2_6994 or lcl_NC_003071.7_prot_NP_973691.2_6995 or lcl_NC_003071.7_prot_NP_973692.1_6996 or lcl_NC_003074.8_prot_NP_001327716.1_8924 or lcl_NC_003074.8_prot_NP_191621.1_8923 or lcl_NC_003075.7_prot_NP_194407.5_4841
Subsystem: CDP-diacylglycerol synthesis, chloroplast

1. phosphatidylglycerol-phosphate synthase, EC 2.7.8.5
   sn-Glycerol 3-phosphate [chloroplast] + [GP1301] CDP-DG(18:1(9Z)/16:0), prokaryotic [chloroplastMembrane] => Cytidine 5-monophosphate [chloroplast] + H+, proton [chloroplast] + [GP0501] PGP(18:1(9Z)/16:0), prokaryotic [chloroplastMembrane]
   Genes: lcl_NC_003071.7_prot_NP_181461.1_5815 or lcl_NC_003074.8_prot_NP_191063.1_7864
Subsystem: phosphatidylglycerophosphate synthesis, chloroplast

1. sulfoquinovosyl transferase, EC 2.4.1.-
   UDP-6-sulfoquinovose [chloroplast] + [GL0201] DG(16:0/18:2(9Z,12Z)), eukaryotic [chloroplastMembrane] => Uridine diphosphate [chloroplast] + H+, proton [chloroplast] + [GL0501] SQDG(16:0/18:2(9Z,12Z)), eukaryotic [chloroplastMembrane]
   Genes: lcl_NC_003076.8_prot_NP_001331107.1_40 or lcl_NC_003076.8_prot_NP_568085.2_39
2. sn-2 acyl-lipid omega-3 desaturase, chloroplastic, EC 1.14.19.35
   O2, oxygen [chloroplast] + 2 H+, proton [chloroplast] + 2 Reduced ferredoxin [chloroplast] + [GL0501] SQDG(16:0/18:2(9Z,12Z)), eukaryotic [chloroplastMembrane] => 2 H2O, water [chloroplast] + 2 Oxidized ferredoxin [chloroplast] + [GL0501] SQDG(16:0/18:3(9Z,12Z,15Z)), eukaryotic [chloroplastMembrane]
   Genes: lcl_NC_003074.8_prot_NP_187727.1_1966 or lcl_NC_003076.8_prot_NP_001190230.1_840 or lcl_NC_003076.8_prot_NP_196177.1_839
   Evidence: PMID 15545277
Subsystem: sulfolipid synthesis, eukaryotic pathway

1. UDP-sulfoquinovose synthase, EC 3.13.1.1
   UDP-Glucose + H+, proton + Sulfite => H2O, water + UDP-6-sulfoquinovose  (chloroplast)
   Genes: SQD1 [AT4G33030] or lcl_NC_003075.7_prot_NP_195029.1_6082
Subsystem: MetaCyc:sulfoquinovosyl diacylglycerol biosynthesis

1. 13-lipoperoxidase, EC 1.13.11.12
   O2, oxygen [chloroplast] + [FA0101] FA 18:3(9Z,12Z,15Z) [chloroplastMembrane] => [FA0200] FA 18:3;O2 [(9Z,11E,15Z)-(13S)-Hydroperoxyoctadeca-9,11,15-trienoate] [chloroplastMembrane]
   Genes: LOX6 [AT1G67560] or lcl_NC_003070.9_prot_NP_176923.1_10193 or lcl_NC_003070.9_prot_NP_177396.1_11062 or lcl_NC_003070.9_prot_NP_564021.1_3343 or lcl_NC_003074.8_prot_NP_001326504.1_6086 or lcl_NC_003074.8_prot_NP_566875.1_6085
2. rxn07654, EC 1.13.11.12
   O2, oxygen + (9Z,12Z,15Z)-Octadecatrienoic acid => 9(S)-HPOT  (chloroplast)
   Genes: LOX6 [AT1G67560] or lcl_NC_003070.9_prot_NP_176923.1_10193 or lcl_NC_003070.9_prot_NP_177396.1_11062 or lcl_NC_003070.9_prot_NP_564021.1_3343 or lcl_NC_003074.8_prot_NP_001326504.1_6086 or lcl_NC_003074.8_prot_NP_566875.1_6085
   Note: Imported from aragem model, gpr from Uniprot
Subsystem: MetaCyc:alpha-linolenate metabolites biosynthesis

1. 13-lipoperoxidase, EC 1.13.11.12
   O2, oxygen [chloroplast] + [FA0101] FA 18:3(9Z,12Z,15Z) [chloroplastMembrane] => [FA0200] FA 18:3;O2 [(9Z,11E,15Z)-(13S)-Hydroperoxyoctadeca-9,11,15-trienoate] [chloroplastMembrane]
   Genes: LOX6 [AT1G67560] or lcl_NC_003070.9_prot_NP_176923.1_10193 or lcl_NC_003070.9_prot_NP_177396.1_11062 or lcl_NC_003070.9_prot_NP_564021.1_3343 or lcl_NC_003074.8_prot_NP_001326504.1_6086 or lcl_NC_003074.8_prot_NP_566875.1_6085
Subsystem: MetaCyc:traumatin and (Z)-3-hexen-1-yl acetate biosynthesis

1. dimethylallyltranstransferase_d0, EC 2.5.1.1
   [PR0101] Isopentenyl_diphosphate + Dimethylallyl_diphosphate => Diphosphate, Pyrophosphate + Geranyl_diphosphate  (chloroplast)
   Genes: AT2G18620 or GGPS3 [AT3G14550] or AT3G29430 or AT3G32040 or GGPS1 [AT4G36810] or lcl_NC_003071.7_prot_NP_001031483.1_4951 or lcl_NC_003071.7_prot_NP_850234.1_4952
Subsystem: MetaCyc:geranyl diphosphate biosynthesis

1. dimethylallyltranstransferase_d0, EC 2.5.1.1
   [PR0101] Isopentenyl_diphosphate + Dimethylallyl_diphosphate => Diphosphate, Pyrophosphate + Geranyl_diphosphate  (chloroplast)
   Genes: AT2G18620 or GGPS3 [AT3G14550] or AT3G29430 or AT3G32040 or GGPS1 [AT4G36810] or lcl_NC_003071.7_prot_NP_001031483.1_4951 or lcl_NC_003071.7_prot_NP_850234.1_4952
2. (2E,6E)-farnesyl diphosphate synthase, EC 2.5.1.10
   [PR0101] Isopentenyl_diphosphate + Geranyl_diphosphate => Diphosphate, Pyrophosphate + [PR010301] trans_trans-Farnesyl_diphosphate  (chloroplast)
   Genes: AT3G14530 or AT3G29430 or AT3G32040 or lcl_NC_003074.8_prot_NP_001319550.1_2683 or lcl_NC_003074.8_prot_NP_001326728.1_2682 or lcl_NC_003074.8_prot_NP_188069.1_2677 or lcl_NC_003074.8_prot_NP_188071.1_2679 or lcl_NC_003074.8_prot_NP_188073.2_2684 or lcl_NC_003074.8_prot_NP_189589.1_5538 or lcl_NC_003074.8_prot_NP_189747.1_5660 or lcl_NC_003075.7_prot_NP_195558.1_7123
Subsystem: MetaCyc:trans, trans-farnesyl diphosphate biosynthesis

1. (2E,6E)-farnesyl diphosphate synthase, EC 2.5.1.10
   [PR0101] Isopentenyl_diphosphate + Geranyl_diphosphate => Diphosphate, Pyrophosphate + [PR010301] trans_trans-Farnesyl_diphosphate  (chloroplast)
   Genes: AT3G14530 or AT3G29430 or AT3G32040 or lcl_NC_003074.8_prot_NP_001319550.1_2683 or lcl_NC_003074.8_prot_NP_001326728.1_2682 or lcl_NC_003074.8_prot_NP_188069.1_2677 or lcl_NC_003074.8_prot_NP_188071.1_2679 or lcl_NC_003074.8_prot_NP_188073.2_2684 or lcl_NC_003074.8_prot_NP_189589.1_5538 or lcl_NC_003074.8_prot_NP_189747.1_5660 or lcl_NC_003075.7_prot_NP_195558.1_7123
2. farnesyl diphosphate:isopentenyl diphosphate farnesyl cistransferase, EC 2.5.1.-
   3 H+, proton + [PR0101] Isopentenyl_diphosphate + [PR010301] trans_trans-Farnesyl_diphosphate => Diphosphate, Pyrophosphate + trans,trans,cis-Geranylgeranyl diphosphate  (chloroplast)
   Genes: lcl_NC_003070.9_prot_NP_001077840.1_12110 or lcl_NC_003070.9_prot_NP_173148.2_3265 or lcl_NC_003070.9_prot_NP_173707.2_4308 or lcl_NC_003070.9_prot_NP_177013.1_10367 or lcl_NC_003070.9_prot_NP_177972.2_12109 or lcl_NC_003071.7_prot_NP_179452.1_1899 or lcl_NC_003074.8_prot_NP_001319550.1_2683 or lcl_NC_003074.8_prot_NP_001326728.1_2682 or lcl_NC_003074.8_prot_NP_188069.1_2677 or lcl_NC_003074.8_prot_NP_188071.1_2679 or lcl_NC_003074.8_prot_NP_188073.2_2684 or lcl_NC_003074.8_prot_NP_189589.1_5538 or lcl_NC_003074.8_prot_NP_189747.1_5660 or lcl_NC_003074.8_prot_NP_567138.1_9382 or lcl_NC_003075.7_prot_NP_195399.1_6826 or lcl_NC_003076.8_prot_NP_001318596.1_3264 or lcl_NC_003076.8_prot_NP_001332154.1_3265 or lcl_NC_003076.8_prot_NP_197405.1_3266
   Note: Imported from aragem model, gpr from Uniprot
Subsystem: MetaCyc:polyisoprenoid biosynthesis

1. geranylgeranyl pyrophosphate synthetase d0, EC 2.5.1.29
   [PR0101] Isopentenyl_diphosphate + [PR010301] trans_trans-Farnesyl_diphosphate <=> Diphosphate, Pyrophosphate + Geranylgeranyl_diphosphate  (chloroplast)
   Genes: AT3G29430 or AT3G32040 or lcl_NC_003070.9_prot_NP_001077840.1_12110 or lcl_NC_003070.9_prot_NP_173148.2_3265 or lcl_NC_003070.9_prot_NP_177972.2_12109 or lcl_NC_003071.7_prot_NP_179452.1_1899 or lcl_NC_003074.8_prot_NP_001319550.1_2683 or lcl_NC_003074.8_prot_NP_001326728.1_2682 or lcl_NC_003074.8_prot_NP_188069.1_2677 or lcl_NC_003074.8_prot_NP_188071.1_2679 or lcl_NC_003074.8_prot_NP_188073.2_2684 or lcl_NC_003074.8_prot_NP_189589.1_5538 or lcl_NC_003074.8_prot_NP_189747.1_5660 or lcl_NC_003075.7_prot_NP_195399.1_6826 or lcl_NC_003075.7_prot_NP_195558.1_7123
Subsystem: MetaCyc:geranylgeranyl diphosphate biosynthesis

1. geranylgeranyl pyrophosphate synthetase d0, EC 2.5.1.29
   [PR0101] Isopentenyl_diphosphate + [PR010301] trans_trans-Farnesyl_diphosphate <=> Diphosphate, Pyrophosphate + Geranylgeranyl_diphosphate  (chloroplast)
   Genes: AT3G29430 or AT3G32040 or lcl_NC_003070.9_prot_NP_001077840.1_12110 or lcl_NC_003070.9_prot_NP_173148.2_3265 or lcl_NC_003070.9_prot_NP_177972.2_12109 or lcl_NC_003071.7_prot_NP_179452.1_1899 or lcl_NC_003074.8_prot_NP_001319550.1_2683 or lcl_NC_003074.8_prot_NP_001326728.1_2682 or lcl_NC_003074.8_prot_NP_188069.1_2677 or lcl_NC_003074.8_prot_NP_188071.1_2679 or lcl_NC_003074.8_prot_NP_188073.2_2684 or lcl_NC_003074.8_prot_NP_189589.1_5538 or lcl_NC_003074.8_prot_NP_189747.1_5660 or lcl_NC_003075.7_prot_NP_195399.1_6826 or lcl_NC_003075.7_prot_NP_195558.1_7123
Subsystem: MetaCyc:plaunotol biosynthesis

1. carotenoid psi-end group lyase (decyclizing); 5.5.1.18
   Lycopene => delta-Carotene  (chloroplast)
   Genes: lcl_NC_003076.8_prot_NP_200513.1_8915
2. carotenoid beta-end group lyase (decyclizing); 5.5.1.19
   delta-Carotene => alpha-Carotene  (chloroplast)
   Genes: lcl_NC_003074.8_prot_NP_001078131.1_1785 or lcl_NC_003074.8_prot_NP_187634.1_1784
Subsystem: MetaCyc:alpha-carotene biosynthesis

1. carotenoid beta-end group lyase (decyclizing); 5.5.1.19
   delta-Carotene => alpha-Carotene  (chloroplast)
   Genes: lcl_NC_003074.8_prot_NP_001078131.1_1785 or lcl_NC_003074.8_prot_NP_187634.1_1784
Subsystem: MetaCyc:lutein biosynthesis

1. L-aspartate:L-glutamine amido-ligase (AMP-forming), EC 6.3.5.4
   H2O, water + Adenosine 5-triphosphate + Aspartate + Glutamine => Diphosphate, Pyrophosphate + Adenosine 5-monophosphate + Glutamate + H+, proton + L-Asparagine  (chloroplast)
Subsystem: MetaCyc:L-asparagine biosynthesis I

1. chorismate:L-glutamine aminotransferase; 2.6.1.85
   Glutamine + H+, proton + Chorismate => Glutamate + 4-Amino-4-deoxychorismate  (chloroplast)
   Genes: emb1997 [AT2G28880] or lcl_NC_003071.7_prot_NP_850127.1_3830
2. 4-amino-4-deoxychorismate pyruvate-lyase; 4.1.3.38
   4-Amino-4-deoxychorismate => Pyruvate + H+, proton + 4-Aminobenzoate; p-ABA  (chloroplast)
   Genes: ((lcl_NC_003070.9_prot_NP_001185092.1_4673 or lcl_NC_003070.9_prot_NP_173875.1_4649 or lcl_NC_003070.9_prot_NP_173885.1_4660 or lcl_NC_003070.9_prot_NP_173893.1_4672 or lcl_NC_003070.9_prot_NP_564224.1_4655 or lcl_NC_003070.9_prot_NP_564225.1_4667 or lcl_NC_003076.8_prot_NP_200597.1_9086) and (lcl_NC_003071.7_prot_NP_001324956.1_3972 or lcl_NC_003071.7_prot_NP_180530.1_3971) and (lcl_NC_003074.8_prot_NP_001325916.1_8017 or lcl_NC_003074.8_prot_NP_001325917.1_8018 or lcl_NC_003074.8_prot_NP_567028.1_8019) and (lcl_NC_003070.9_prot_NP_001185092.1_4673 or lcl_NC_003070.9_prot_NP_173875.1_4649 or lcl_NC_003070.9_prot_NP_173885.1_4660 or lcl_NC_003070.9_prot_NP_173893.1_4672 or lcl_NC_003070.9_prot_NP_564224.1_4655 or lcl_NC_003070.9_prot_NP_564225.1_4667 or lcl_NC_003076.8_prot_NP_200597.1_9086)) or ((lcl_NC_003070.9_prot_NP_001185092.1_4673 or lcl_NC_003070.9_prot_NP_173875.1_4649 or lcl_NC_003070.9_prot_NP_173885.1_4660 or lcl_NC_003070.9_prot_NP_173893.1_4672 or lcl_NC_003070.9_prot_NP_564224.1_4655 or lcl_NC_003070.9_prot_NP_564225.1_4667 or lcl_NC_003076.8_prot_NP_200597.1_9086) and (lcl_NC_003071.7_prot_NP_001324956.1_3972 or lcl_NC_003071.7_prot_NP_180530.1_3971) and (lcl_NC_003074.8_prot_NP_001325916.1_8017 or lcl_NC_003074.8_prot_NP_001325917.1_8018 or lcl_NC_003074.8_prot_NP_567028.1_8019) and (lcl_NC_003070.9_prot_NP_001185092.1_4673 or lcl_NC_003070.9_prot_NP_173875.1_4649 or lcl_NC_003070.9_prot_NP_173885.1_4660 or lcl_NC_003070.9_prot_NP_173893.1_4672 or lcl_NC_003070.9_prot_NP_564224.1_4655 or lcl_NC_003070.9_prot_NP_564225.1_4667 or lcl_NC_003076.8_prot_NP_200597.1_9086)) or ((lcl_NC_003070.9_prot_NP_001185092.1_4673 or lcl_NC_003070.9_prot_NP_173875.1_4649 or lcl_NC_003070.9_prot_NP_173885.1_4660 or lcl_NC_003070.9_prot_NP_173893.1_4672 or lcl_NC_003070.9_prot_NP_564224.1_4655 or lcl_NC_003070.9_prot_NP_564225.1_4667 or lcl_NC_003076.8_prot_NP_200597.1_9086) and (lcl_NC_003071.7_prot_NP_001324956.1_3972 or lcl_NC_003071.7_prot_NP_180530.1_3971) and (lcl_NC_003074.8_prot_NP_001325916.1_8017 or lcl_NC_003074.8_prot_NP_001325917.1_8018 or lcl_NC_003074.8_prot_NP_567028.1_8019) and (lcl_NC_003070.9_prot_NP_001185092.1_4673 or lcl_NC_003070.9_prot_NP_173875.1_4649 or lcl_NC_003070.9_prot_NP_173885.1_4660 or lcl_NC_003070.9_prot_NP_173893.1_4672 or lcl_NC_003070.9_prot_NP_564224.1_4655 or lcl_NC_003070.9_prot_NP_564225.1_4667 or lcl_NC_003076.8_prot_NP_200597.1_9086)) or ((lcl_NC_003070.9_prot_NP_001185092.1_4673 or lcl_NC_003070.9_prot_NP_173875.1_4649 or lcl_NC_003070.9_prot_NP_173885.1_4660 or lcl_NC_003070.9_prot_NP_173893.1_4672 or lcl_NC_003070.9_prot_NP_564224.1_4655 or lcl_NC_003070.9_prot_NP_564225.1_4667 or lcl_NC_003076.8_prot_NP_200597.1_9086) and (lcl_NC_003071.7_prot_NP_001324956.1_3972 or lcl_NC_003071.7_prot_NP_180530.1_3971) and (lcl_NC_003076.8_prot_NP_001190231.1_870 or lcl_NC_003076.8_prot_NP_196192.1_869) and (lcl_NC_003070.9_prot_NP_001185092.1_4673 or lcl_NC_003070.9_prot_NP_173875.1_4649 or lcl_NC_003070.9_prot_NP_173885.1_4660 or lcl_NC_003070.9_prot_NP_173893.1_4672 or lcl_NC_003070.9_prot_NP_564224.1_4655 or lcl_NC_003070.9_prot_NP_564225.1_4667 or lcl_NC_003076.8_prot_NP_200597.1_9086)) or ((lcl_NC_003070.9_prot_NP_001185092.1_4673 or lcl_NC_003070.9_prot_NP_173875.1_4649 or lcl_NC_003070.9_prot_NP_173885.1_4660 or lcl_NC_003070.9_prot_NP_173893.1_4672 or lcl_NC_003070.9_prot_NP_564224.1_4655 or lcl_NC_003070.9_prot_NP_564225.1_4667 or lcl_NC_003076.8_prot_NP_200597.1_9086) and (lcl_NC_003071.7_prot_NP_001324956.1_3972 or lcl_NC_003071.7_prot_NP_180530.1_3971) and (lcl_NC_003076.8_prot_NP_001190231.1_870 or lcl_NC_003076.8_prot_NP_196192.1_869) and (lcl_NC_003070.9_prot_NP_001185092.1_4673 or lcl_NC_003070.9_prot_NP_173875.1_4649 or lcl_NC_003070.9_prot_NP_173885.1_4660 or lcl_NC_003070.9_prot_NP_173893.1_4672 or lcl_NC_003070.9_prot_NP_564224.1_4655 or lcl_NC_003070.9_prot_NP_564225.1_4667 or lcl_NC_003076.8_prot_NP_200597.1_9086)) or ((lcl_NC_003070.9_prot_NP_001185092.1_4673 or lcl_NC_003070.9_prot_NP_173875.1_4649 or lcl_NC_003070.9_prot_NP_173885.1_4660 or lcl_NC_003070.9_prot_NP_173893.1_4672 or lcl_NC_003070.9_prot_NP_564224.1_4655 or lcl_NC_003070.9_prot_NP_564225.1_4667 or lcl_NC_003076.8_prot_NP_200597.1_9086) and (lcl_NC_003071.7_prot_NP_001324956.1_3972 or lcl_NC_003071.7_prot_NP_180530.1_3971) and (lcl_NC_003076.8_prot_NP_001190231.1_870 or lcl_NC_003076.8_prot_NP_196192.1_869) and (lcl_NC_003070.9_prot_NP_001185092.1_4673 or lcl_NC_003070.9_prot_NP_173875.1_4649 or lcl_NC_003070.9_prot_NP_173885.1_4660 or lcl_NC_003070.9_prot_NP_173893.1_4672 or lcl_NC_003070.9_prot_NP_564224.1_4655 or lcl_NC_003070.9_prot_NP_564225.1_4667 or lcl_NC_003076.8_prot_NP_200597.1_9086))
Subsystem: MetaCyc:4-aminobenzoate biosynthesis I

1. AMP:diphosphate phospho-D-ribosyltransferase, EC 2.4.2.7
   Diphosphate, Pyrophosphate + Adenosine 5-monophosphate <=> 5-Phosphoribosyl 1-pyrophosphate + Adenine  (chloroplast)
   Genes: APT1 [AT1G27450] or lcl_NC_003070.9_prot_NP_001185104.1_4998 or lcl_NC_003070.9_prot_NP_001323015.1_5000 or lcl_NC_003070.9_prot_NP_564284.1_4999 or lcl_NC_003070.9_prot_NP_849714.1_5001
Subsystem: MetaCyc:adenine and adenosine salvage II

1. L-arginine,NADPH:oxygen oxidoreductase (N-(omega)-hydroxyarginine-forming), EC 1.14.13.39
   NADPH + O2, oxygen + L-Arginine + H+, proton => H2O, water + NADP+ + N(omega)-Hydroxyarginine  (chloroplast)
   Genes: NOA1 [AT3G47450] or lcl_NC_003074.8_prot_NP_190329.2_6470 or lcl_NC_003074.8_prot_NP_850666.1_6469
2. N-(omega)-Hydroxyarginine,NADPH:oxygen oxidoreductase (nitric-oxide-forming), EC 1.14.13.39
   NADPH + 2 O2, oxygen + H+, proton + 2 N(omega)-Hydroxyarginine => 2 H2O, water + NADP+ + 2 L-Citrulline + 2 Nitric oxide  (chloroplast)
   Genes: NOA1 [AT3G47450] or lcl_NC_003074.8_prot_NP_190329.2_6470 or lcl_NC_003074.8_prot_NP_850666.1_6469
Subsystem: MetaCyc:nitric oxide biosynthesis I (plants)

1. L-tyrosine:2-oxoglutarate aminotransferase, EC 2.6.1.1, 2.6.1.9
   alpha-Ketoglutarate, 2-Oxoglutarate + H+, proton + L-Tyrosine <=> Glutamate + 3-(4-Hydroxyphenyl)pyruvate  (chloroplast)
   Genes: HISN6B [AT1G71920] or AAT [AT2G22250] or ASP5 [AT4G31990] or HPA1 [AT5G10330] or lcl_NC_003070.9_prot_NP_001117584.1_10954 or lcl_NC_003070.9_prot_NP_001154467.1_10955 or lcl_NC_003070.9_prot_NP_001319364.1_10953 or lcl_NC_003070.9_prot_NP_001321653.1_10956 or lcl_NC_003070.9_prot_NP_001321654.1_10957 or lcl_NC_003070.9_prot_NP_177337.1_10952 or lcl_NC_003071.7_prot_NP_001031394.1_2571 or lcl_NC_003071.7_prot_NP_565529.1_2570 or lcl_NC_003071.7_prot_NP_850022.1_2572 or lcl_NC_003075.7_prot_NP_001031767.1_5843 or lcl_NC_003075.7_prot_NP_001190885.1_5846 or lcl_NC_003075.7_prot_NP_194927.1_5844 or lcl_NC_003075.7_prot_NP_849483.1_5845 or lcl_NC_003076.8_prot_NP_001031867.1_1717 or lcl_NC_003076.8_prot_NP_001078564.1_1719 or lcl_NC_003076.8_prot_NP_001318526.1_1718 or lcl_NC_003076.8_prot_NP_001330915.1_1723 or lcl_NC_003076.8_prot_NP_001330916.1_1722 or lcl_NC_003076.8_prot_NP_001330917.1_1720 or lcl_NC_003076.8_prot_NP_001330918.1_1721 or lcl_NC_003076.8_prot_NP_196713.1_1967 or lcl_NC_003076.8_prot_NP_197456.1_3368 or lcl_NC_003076.8_prot_NP_568226.1_1716
Subsystem: MetaCyc:3-(4-hydroxyphenyl)pyruvate biosynthesis

1. L-cysteinylglycine dipeptidase, EC 3.4.11.1, 3.4.11.2, 3.4.11.23, 3.4.13.-
   H2O, water + Cys-Gly => Glycine + Cysteine  (chloroplast)
   Genes: AT1G63770 or AT4G30910 or LAP2 [AT4G30920] or lcl_NC_003071.7_prot_NP_001118375.1_2952 or lcl_NC_003071.7_prot_NP_001189587.1_2950 or lcl_NC_003071.7_prot_NP_179997.1_2951 or lcl_NC_003075.7_prot_NP_001328632.1_5623 or lcl_NC_003075.7_prot_NP_194820.1_5622 or lcl_NC_003075.7_prot_NP_194821.1_5624
   Note: Imported from aragem model, gpr from Uniprot
2. 5-oxo-L-proline amidohydrolase (ATP-hydrolysing), EC 3.5.2.9
   2 H2O, water + Adenosine 5-triphosphate + 5-Oxoproline => Adenosine 5-diphosphate + Orthophosphate + Glutamate + 2 H+, proton  (chloroplast)
   Genes: Potri.017G124400 or Potri.004G091000
   Note: Evidence and GPR from Uniprot or BRENDA
Subsystem: MetaCyc:gamma-glutamyl cycle

1. L-cysteinylglycine dipeptidase, EC 3.4.11.1, 3.4.11.2, 3.4.11.23, 3.4.13.-
   H2O, water + Cys-Gly => Glycine + Cysteine  (chloroplast)
   Genes: AT1G63770 or AT4G30910 or LAP2 [AT4G30920] or lcl_NC_003071.7_prot_NP_001118375.1_2952 or lcl_NC_003071.7_prot_NP_001189587.1_2950 or lcl_NC_003071.7_prot_NP_179997.1_2951 or lcl_NC_003075.7_prot_NP_001328632.1_5623 or lcl_NC_003075.7_prot_NP_194820.1_5622 or lcl_NC_003075.7_prot_NP_194821.1_5624
   Note: Imported from aragem model, gpr from Uniprot
Subsystem: MetaCyc:glutathione degradation

1. GTP:uridine 5'-phosphotransferase, EC 2.7.1.48
   Guanosine triphosphate + Uridine => Guanosine diphosphate + H+, proton + Uridine 5-phosphate  (chloroplast)
   Genes: lcl_NC_003074.8_prot_NP_189355.1_5085 or lcl_NC_003076.8_prot_NP_198903.1_5908
   Note: Imported from aragem model, gpr from Uniprot
2. UMP:diphosphate phospho-alpha-D-ribosyltransferase, EC 2.4.2.9
   Diphosphate, Pyrophosphate + Uridine 5-phosphate <=> Uracil + 5-Phosphoribosyl 1-pyrophosphate  (chloroplast)
   Genes: lcl_NC_003074.8_prot_NP_190958.1_7627 or lcl_NC_003074.8_prot_NP_850699.1_7628
Subsystem: MetaCyc:pyrimidine salvage pathway

1. 1D-myo-inositol 1-phosphate phosphohydrolase, EC 3.1.3.25
   H2O, water + Inositol 1-phosphate => Orthophosphate + 2 H+, proton + myo-Inositol  (chloroplast)
   Genes: IMPL1 [AT1G31190] or lcl_NC_003070.9_prot_NP_564376.1_5654 or lcl_NC_003075.7_prot_NP_001320164.1_7238 or lcl_NC_003075.7_prot_NP_195623.3_7237
   Note: Imported from aragem model, gpr from Uniprot
Subsystem: MetaCyc:phytate degradation I

1. 1D-myo-inositol 4-phosphate phosphohydrolase, EC 3.1.3.25
   H2O, water + myo-Inositol 4-phosphate => Orthophosphate + 2 H+, proton + myo-Inositol  (chloroplast)
   Genes: IMPL1 [AT1G31190] or lcl_NC_003070.9_prot_NP_564376.1_5654 or lcl_NC_003075.7_prot_NP_001320164.1_7238 or lcl_NC_003075.7_prot_NP_195623.3_7237
   Note: Imported from aragem model, gpr from Uniprot
Subsystem: MetaCyc:D-myo-inositol (1,4,5)-trisphosphate degradation

1. 1D-myo-inositol 3-phosphate phosphohydrolase, EC 3.1.3.25
   H2O, water + 1D-myo-Inositol 3-phosphate => Orthophosphate + 2 H+, proton + myo-Inositol  (chloroplast)
   Genes: IMPL1 [AT1G31190] or lcl_NC_003070.9_prot_NP_564376.1_5654 or lcl_NC_003075.7_prot_NP_001320164.1_7238 or lcl_NC_003075.7_prot_NP_195623.3_7237
   Note: Imported from aragem model, gpr from Uniprot
Subsystem: MetaCyc:myo-inositol biosynthesis

1. (R)-S-Lactoylglutathione hydrolase, EC 3.1.2.6
   H2O, water + (R)-S-Lactoylglutathione <=> Glutathione + 2 H+, proton + (R)-Lactate  (chloroplast)
   Genes: GLX2-4 [AT1G06130] or GLX2-5 [AT2G31350] or lcl_NC_003070.9_prot_NP_563760.1_1074 or lcl_NC_003070.9_prot_NP_849599.1_1073 or lcl_NC_003071.7_prot_NP_001324089.1_4304 or lcl_NC_003071.7_prot_NP_180693.1_4302 or lcl_NC_003071.7_prot_NP_850166.1_4303
2. (R)-S-Lactoylglutathione methylglyoxal-lyase (isomerizing), EC 4.4.1.5
   (R)-S-Lactoylglutathione <=> Glutathione + H+, proton + Methylglyoxal  (chloroplast)
   Genes: AT1G08110 or AT1G67280 or lcl_NC_003070.9_prot_NP_001077783.1_10123 or lcl_NC_003070.9_prot_NP_176896.1_10122
Subsystem: MetaCyc:methylglyoxal degradation I